Aminobenzoate degradation in an organism or community that the file does not name (part 3 of 3)
Subsystem of irreversible_cochliobolus_maize_leaf_community (niazchebuet/mazie_CH), a genome-scale metabolic model of an organism or community that the file does not name. It holds 58 reactions and 32 genes.
The model file names no subsystems; reactions are grouped by the subsystem or pathway that their identifiers have in BiGG, VMH, KEGG or MetaCyc, so a group may be only a fragment of its pathway.

45. nitrobenzene 1,2-dioxygenase
   Nitrobenzene + Oxygen → Nitrite + Catechol  (compartment p)
   Genes: GRMZM2G062151 or AC209987.4_FG002 or GRMZM2G062151 or GRMZM2G075161 or GRMZM2G062151 or GRMZM2G159353 or GRMZM2G062151 or GRMZM2G470442 or GRMZM2G062151 or GRMZM2G143235 or GRMZM2G062151 or GRMZM2G103773 or GRMZM2G062151 or GRMZM2G140915 or GRMZM2G062151 or GRMZM2G058925 or GRMZM2G062151 or GRMZM2G015542 or GRMZM2G062151 or GRMZM2G013956 or GRMZM2G062151 or GRMZM2G431288 or GRMZM2G062151 or GRMZM2G013357 or GRMZM2G062151 or GRMZM2G057086 or GRMZM2G062151 or GRMZM2G012391 or GRMZM2G062151 or GRMZM2G167986 or GRMZM2G062151 or GRMZM2G013082 or GRMZM2G062151 or GRMZM2G070109 or GRMZM2G062151 or GRMZM2G350020 or GRMZM2G062151 or AC205536.3_FG003 or GRMZM2G062151 or GRMZM2G004161 or GRMZM2G062151 or GRMZM2G078373 or GRMZM2G062151 or AC210173.4_FG005 or GRMZM2G062151 or GRMZM2G062151 or GRMZM2G012966 or AC209987.4_FG002 or GRMZM2G075161 or AC209987.4_FG002 or GRMZM2G159353 or AC209987.4_FG002 or GRMZM2G470442 or AC209987.4_FG002 or GRMZM2G143235 or AC209987.4_FG002 or GRMZM2G103773 or AC209987.4_FG002 or GRMZM2G140915 or AC209987.4_FG002 or GRMZM2G058925 or AC209987.4_FG002 or GRMZM2G015542 or AC209987.4_FG002 or GRMZM2G013956 or AC209987.4_FG002 or GRMZM2G431288 or AC209987.4_FG002 or GRMZM2G013357 or AC209987.4_FG002 or GRMZM2G057086 or AC209987.4_FG002 or GRMZM2G012391 or AC209987.4_FG002 or GRMZM2G167986 or AC209987.4_FG002 or GRMZM2G013082 or AC209987.4_FG002 or GRMZM2G070109 or AC209987.4_FG002 or GRMZM2G350020 or AC209987.4_FG002 or AC205536.3_FG003 or AC209987.4_FG002 or GRMZM2G004161 or AC209987.4_FG002 or GRMZM2G078373 or AC209987.4_FG002 or AC210173.4_FG005 or AC209987.4_FG002 or AC209987.4_FG002 or GRMZM2G012966 or GRMZM2G075161 or GRMZM2G159353 or GRMZM2G075161 or GRMZM2G470442 or GRMZM2G075161 or GRMZM2G143235 or GRMZM2G075161 or GRMZM2G103773 or GRMZM2G075161 or GRMZM2G140915 or GRMZM2G075161 or GRMZM2G058925 or GRMZM2G075161 or GRMZM2G015542 or GRMZM2G075161 or GRMZM2G013956 or GRMZM2G075161 or GRMZM2G431288 or GRMZM2G075161 or GRMZM2G013357 or GRMZM2G075161 or GRMZM2G057086 or GRMZM2G075161 or GRMZM2G012391 or GRMZM2G075161 or GRMZM2G167986 or GRMZM2G075161 or GRMZM2G013082 or GRMZM2G075161 or GRMZM2G070109 or GRMZM2G075161 or GRMZM2G350020 or GRMZM2G075161 or AC205536.3_FG003 or GRMZM2G075161 or GRMZM2G004161 or GRMZM2G075161 or GRMZM2G078373 or GRMZM2G075161 or AC210173.4_FG005 or GRMZM2G075161 or GRMZM2G075161 or GRMZM2G012966 or GRMZM2G159353 or GRMZM2G470442 or GRMZM2G159353 or GRMZM2G143235 or GRMZM2G159353 or GRMZM2G103773 or GRMZM2G159353 or GRMZM2G140915 or GRMZM2G159353 or GRMZM2G058925 or GRMZM2G159353 or GRMZM2G015542 or GRMZM2G159353 or GRMZM2G013956 or GRMZM2G159353 or GRMZM2G431288 or GRMZM2G159353 or GRMZM2G013357 or GRMZM2G159353 or GRMZM2G057086 or GRMZM2G159353 or GRMZM2G012391 or GRMZM2G159353 or GRMZM2G167986 or GRMZM2G159353 or GRMZM2G013082 or GRMZM2G159353 or GRMZM2G070109 or GRMZM2G159353 or GRMZM2G350020 or GRMZM2G159353 or AC205536.3_FG003 or GRMZM2G159353 or GRMZM2G004161 or GRMZM2G159353 or GRMZM2G078373 or GRMZM2G159353 or AC210173.4_FG005 or GRMZM2G159353 or GRMZM2G159353 or GRMZM2G012966 or GRMZM2G470442 or GRMZM2G143235 or GRMZM2G470442 or GRMZM2G103773 or GRMZM2G470442 or GRMZM2G140915 or GRMZM2G470442 or GRMZM2G058925 or GRMZM2G470442 or GRMZM2G015542 or GRMZM2G470442 or GRMZM2G013956 or GRMZM2G470442 or GRMZM2G431288 or GRMZM2G470442 or GRMZM2G013357 or GRMZM2G470442 or GRMZM2G057086 or GRMZM2G470442 or GRMZM2G012391 or GRMZM2G470442 or GRMZM2G167986 or GRMZM2G470442 or GRMZM2G013082 or GRMZM2G470442 or GRMZM2G070109 or GRMZM2G470442 or GRMZM2G350020 or GRMZM2G470442 or AC205536.3_FG003 or GRMZM2G470442 or GRMZM2G004161 or GRMZM2G470442 or GRMZM2G078373 or GRMZM2G470442 or AC210173.4_FG005 or GRMZM2G470442 or GRMZM2G470442 or GRMZM2G012966 or GRMZM2G143235 or GRMZM2G103773 or GRMZM2G143235 or GRMZM2G140915 or GRMZM2G143235 or GRMZM2G058925 or GRMZM2G143235 or GRMZM2G015542 or GRMZM2G143235 or GRMZM2G013956 or GRMZM2G143235 or GRMZM2G431288 or GRMZM2G143235 or GRMZM2G013357 or GRMZM2G143235 or GRMZM2G057086 or GRMZM2G143235 or GRMZM2G012391 or GRMZM2G143235 or GRMZM2G167986 or GRMZM2G143235 or GRMZM2G013082 or GRMZM2G143235 or GRMZM2G070109 or GRMZM2G143235 or GRMZM2G350020 or GRMZM2G143235 or AC205536.3_FG003 or GRMZM2G143235 or GRMZM2G004161 or GRMZM2G143235 or GRMZM2G078373 or GRMZM2G143235 or AC210173.4_FG005 or GRMZM2G143235 or GRMZM2G143235 or GRMZM2G012966 or GRMZM2G103773 or GRMZM2G140915 or GRMZM2G103773 or GRMZM2G058925 or GRMZM2G103773 or GRMZM2G015542 or GRMZM2G103773 or GRMZM2G013956 or GRMZM2G103773 or GRMZM2G431288 or GRMZM2G103773 or GRMZM2G013357 or GRMZM2G103773 or GRMZM2G057086 or GRMZM2G103773 or GRMZM2G012391 or GRMZM2G103773 or GRMZM2G167986 or GRMZM2G103773 or GRMZM2G013082 or GRMZM2G103773 or GRMZM2G070109 or GRMZM2G103773 or GRMZM2G350020 or GRMZM2G103773 or AC205536.3_FG003 or GRMZM2G103773 or GRMZM2G004161 or GRMZM2G103773 or GRMZM2G078373 or GRMZM2G103773 or AC210173.4_FG005 or GRMZM2G103773 or GRMZM2G103773 or GRMZM2G012966 or GRMZM2G140915 or GRMZM2G058925 or GRMZM2G140915 or GRMZM2G015542 or GRMZM2G140915 or GRMZM2G013956 or GRMZM2G140915 or GRMZM2G431288 or GRMZM2G140915 or GRMZM2G013357 or GRMZM2G140915 or GRMZM2G057086 or GRMZM2G140915 or GRMZM2G012391 or GRMZM2G140915 or GRMZM2G167986 or GRMZM2G140915 or GRMZM2G013082 or GRMZM2G140915 or GRMZM2G070109 or GRMZM2G140915 or GRMZM2G350020 or GRMZM2G140915 or AC205536.3_FG003 or GRMZM2G140915 or GRMZM2G004161 or GRMZM2G140915 or GRMZM2G078373 or GRMZM2G140915 or AC210173.4_FG005 or GRMZM2G140915 or GRMZM2G140915 or GRMZM2G012966 or GRMZM2G058925 or GRMZM2G015542 or GRMZM2G058925 or GRMZM2G013956 or GRMZM2G058925 or GRMZM2G431288 or GRMZM2G058925 or GRMZM2G013357 or GRMZM2G058925 or GRMZM2G057086 or GRMZM2G058925 or GRMZM2G012391 or GRMZM2G058925 or GRMZM2G167986 or GRMZM2G058925 or GRMZM2G013082 or GRMZM2G058925 or GRMZM2G070109 or GRMZM2G058925 or GRMZM2G350020 or GRMZM2G058925 or AC205536.3_FG003 or GRMZM2G058925 or GRMZM2G004161 or GRMZM2G058925 or GRMZM2G078373 or GRMZM2G058925 or AC210173.4_FG005 or GRMZM2G058925 or GRMZM2G058925 or GRMZM2G012966 or GRMZM2G015542 or GRMZM2G013956 or GRMZM2G015542 or GRMZM2G431288 or GRMZM2G015542 or GRMZM2G013357 or GRMZM2G015542 or GRMZM2G057086 or GRMZM2G015542 or GRMZM2G012391 or GRMZM2G015542 or GRMZM2G167986 or GRMZM2G015542 or GRMZM2G013082 or GRMZM2G015542 or GRMZM2G070109 or GRMZM2G015542 or GRMZM2G350020 or GRMZM2G015542 or AC205536.3_FG003 or GRMZM2G015542 or GRMZM2G004161 or GRMZM2G015542 or GRMZM2G078373 or GRMZM2G015542 or AC210173.4_FG005 or GRMZM2G015542 or GRMZM2G015542 or GRMZM2G012966 or GRMZM2G013956 or GRMZM2G431288 or GRMZM2G013956 or GRMZM2G013357 or GRMZM2G013956 or GRMZM2G057086 or GRMZM2G013956 or GRMZM2G012391 or GRMZM2G013956 or GRMZM2G167986 or GRMZM2G013956 or GRMZM2G013082 or GRMZM2G013956 or GRMZM2G070109 or GRMZM2G013956 or GRMZM2G350020 or GRMZM2G013956 or AC205536.3_FG003 or GRMZM2G013956 or GRMZM2G004161 or GRMZM2G013956 or GRMZM2G078373 or GRMZM2G013956 or AC210173.4_FG005 or GRMZM2G013956 or GRMZM2G013956 or GRMZM2G012966 or GRMZM2G431288 or GRMZM2G013357 or GRMZM2G431288 or GRMZM2G057086 or GRMZM2G431288 or GRMZM2G012391 or GRMZM2G431288 or GRMZM2G167986 or GRMZM2G431288 or GRMZM2G013082 or GRMZM2G431288 or GRMZM2G070109 or GRMZM2G431288 or GRMZM2G350020 or GRMZM2G431288 or AC205536.3_FG003 or GRMZM2G431288 or GRMZM2G004161 or GRMZM2G431288 or GRMZM2G078373 or GRMZM2G431288 or AC210173.4_FG005 or GRMZM2G431288 or GRMZM2G431288 or GRMZM2G012966 or GRMZM2G013357 or GRMZM2G057086 or GRMZM2G013357 or GRMZM2G012391 or GRMZM2G013357 or GRMZM2G167986 or GRMZM2G013357 or GRMZM2G013082 or GRMZM2G013357 or GRMZM2G070109 or GRMZM2G013357 or GRMZM2G350020 or GRMZM2G013357 or AC205536.3_FG003 or GRMZM2G013357 or GRMZM2G004161 or GRMZM2G013357 or GRMZM2G078373 or GRMZM2G013357 or AC210173.4_FG005 or GRMZM2G013357 or GRMZM2G013357 or GRMZM2G012966 or GRMZM2G057086 or GRMZM2G012391 or GRMZM2G057086 or GRMZM2G167986 or GRMZM2G057086 or GRMZM2G013082 or GRMZM2G057086 or GRMZM2G070109 or GRMZM2G057086 or GRMZM2G350020 or GRMZM2G057086 or AC205536.3_FG003 or GRMZM2G057086 or GRMZM2G004161 or GRMZM2G057086 or GRMZM2G078373 or GRMZM2G057086 or AC210173.4_FG005 or GRMZM2G057086 or GRMZM2G057086 or GRMZM2G012966 or GRMZM2G012391 or GRMZM2G167986 or GRMZM2G012391 or GRMZM2G013082 or GRMZM2G012391 or GRMZM2G070109 or GRMZM2G012391 or GRMZM2G350020 or GRMZM2G012391 or AC205536.3_FG003 or GRMZM2G012391 or GRMZM2G004161 or GRMZM2G012391 or GRMZM2G078373 or GRMZM2G012391 or AC210173.4_FG005 or GRMZM2G012391 or GRMZM2G012391 or GRMZM2G012966 or GRMZM2G167986 or GRMZM2G013082 or GRMZM2G167986 or GRMZM2G070109 or GRMZM2G167986 or GRMZM2G350020 or GRMZM2G167986 or AC205536.3_FG003 or GRMZM2G167986 or GRMZM2G004161 or GRMZM2G167986 or GRMZM2G078373 or GRMZM2G167986 or AC210173.4_FG005 or GRMZM2G167986 or GRMZM2G167986 or GRMZM2G012966 or GRMZM2G013082 or GRMZM2G070109 or GRMZM2G013082 or GRMZM2G350020 or GRMZM2G013082 or AC205536.3_FG003 or GRMZM2G013082 or GRMZM2G004161 or GRMZM2G013082 or GRMZM2G078373 or GRMZM2G013082 or AC210173.4_FG005 or GRMZM2G013082 or GRMZM2G013082 or GRMZM2G012966 or GRMZM2G070109 or GRMZM2G350020 or GRMZM2G070109 or AC205536.3_FG003 or GRMZM2G070109 or GRMZM2G004161 or GRMZM2G070109 or GRMZM2G078373 or GRMZM2G070109 or AC210173.4_FG005 or GRMZM2G070109 or GRMZM2G070109 or GRMZM2G012966 or GRMZM2G350020 or AC205536.3_FG003 or GRMZM2G350020 or GRMZM2G004161 or GRMZM2G350020 or GRMZM2G078373 or GRMZM2G350020 or AC210173.4_FG005 or GRMZM2G350020 or GRMZM2G350020 or GRMZM2G012966 or AC205536.3_FG003 or GRMZM2G004161 or AC205536.3_FG003 or GRMZM2G078373 or AC205536.3_FG003 or AC210173.4_FG005 or AC205536.3_FG003 or AC205536.3_FG003 or GRMZM2G012966 or GRMZM2G004161 or GRMZM2G078373 or GRMZM2G004161 or AC210173.4_FG005 or GRMZM2G004161 or GRMZM2G004161 or GRMZM2G012966 or GRMZM2G078373 or AC210173.4_FG005 or GRMZM2G078373 or GRMZM2G078373 or GRMZM2G012966 or AC210173.4_FG005 or AC210173.4_FG005 or GRMZM2G012966 or GRMZM2G012966

46. nitrobenzene 1,2-dioxygenase
   Nitrobenzene + Oxygen → Nitrite + Catechol  (q)
   Genes: GRMZM2G062151 or AC209987.4_FG002 or GRMZM2G062151 or GRMZM2G075161 or GRMZM2G062151 or GRMZM2G159353 or GRMZM2G062151 or GRMZM2G470442 or GRMZM2G062151 or GRMZM2G143235 or GRMZM2G062151 or GRMZM2G103773 or GRMZM2G062151 or GRMZM2G140915 or GRMZM2G062151 or GRMZM2G058925 or GRMZM2G062151 or GRMZM2G015542 or GRMZM2G062151 or GRMZM2G013956 or GRMZM2G062151 or GRMZM2G431288 or GRMZM2G062151 or GRMZM2G013357 or GRMZM2G062151 or GRMZM2G057086 or GRMZM2G062151 or GRMZM2G012391 or GRMZM2G062151 or GRMZM2G167986 or GRMZM2G062151 or GRMZM2G013082 or GRMZM2G062151 or GRMZM2G070109 or GRMZM2G062151 or GRMZM2G350020 or GRMZM2G062151 or AC205536.3_FG003 or GRMZM2G062151 or GRMZM2G004161 or GRMZM2G062151 or GRMZM2G078373 or GRMZM2G062151 or AC210173.4_FG005 or GRMZM2G062151 or GRMZM2G062151 or GRMZM2G012966 or AC209987.4_FG002 or GRMZM2G075161 or AC209987.4_FG002 or GRMZM2G159353 or AC209987.4_FG002 or GRMZM2G470442 or AC209987.4_FG002 or GRMZM2G143235 or AC209987.4_FG002 or GRMZM2G103773 or AC209987.4_FG002 or GRMZM2G140915 or AC209987.4_FG002 or GRMZM2G058925 or AC209987.4_FG002 or GRMZM2G015542 or AC209987.4_FG002 or GRMZM2G013956 or AC209987.4_FG002 or GRMZM2G431288 or AC209987.4_FG002 or GRMZM2G013357 or AC209987.4_FG002 or GRMZM2G057086 or AC209987.4_FG002 or GRMZM2G012391 or AC209987.4_FG002 or GRMZM2G167986 or AC209987.4_FG002 or GRMZM2G013082 or AC209987.4_FG002 or GRMZM2G070109 or AC209987.4_FG002 or GRMZM2G350020 or AC209987.4_FG002 or AC205536.3_FG003 or AC209987.4_FG002 or GRMZM2G004161 or AC209987.4_FG002 or GRMZM2G078373 or AC209987.4_FG002 or AC210173.4_FG005 or AC209987.4_FG002 or AC209987.4_FG002 or GRMZM2G012966 or GRMZM2G075161 or GRMZM2G159353 or GRMZM2G075161 or GRMZM2G470442 or GRMZM2G075161 or GRMZM2G143235 or GRMZM2G075161 or GRMZM2G103773 or GRMZM2G075161 or GRMZM2G140915 or GRMZM2G075161 or GRMZM2G058925 or GRMZM2G075161 or GRMZM2G015542 or GRMZM2G075161 or GRMZM2G013956 or GRMZM2G075161 or GRMZM2G431288 or GRMZM2G075161 or GRMZM2G013357 or GRMZM2G075161 or GRMZM2G057086 or GRMZM2G075161 or GRMZM2G012391 or GRMZM2G075161 or GRMZM2G167986 or GRMZM2G075161 or GRMZM2G013082 or GRMZM2G075161 or GRMZM2G070109 or GRMZM2G075161 or GRMZM2G350020 or GRMZM2G075161 or AC205536.3_FG003 or GRMZM2G075161 or GRMZM2G004161 or GRMZM2G075161 or GRMZM2G078373 or GRMZM2G075161 or AC210173.4_FG005 or GRMZM2G075161 or GRMZM2G075161 or GRMZM2G012966 or GRMZM2G159353 or GRMZM2G470442 or GRMZM2G159353 or GRMZM2G143235 or GRMZM2G159353 or GRMZM2G103773 or GRMZM2G159353 or GRMZM2G140915 or GRMZM2G159353 or GRMZM2G058925 or GRMZM2G159353 or GRMZM2G015542 or GRMZM2G159353 or GRMZM2G013956 or GRMZM2G159353 or GRMZM2G431288 or GRMZM2G159353 or GRMZM2G013357 or GRMZM2G159353 or GRMZM2G057086 or GRMZM2G159353 or GRMZM2G012391 or GRMZM2G159353 or GRMZM2G167986 or GRMZM2G159353 or GRMZM2G013082 or GRMZM2G159353 or GRMZM2G070109 or GRMZM2G159353 or GRMZM2G350020 or GRMZM2G159353 or AC205536.3_FG003 or GRMZM2G159353 or GRMZM2G004161 or GRMZM2G159353 or GRMZM2G078373 or GRMZM2G159353 or AC210173.4_FG005 or GRMZM2G159353 or GRMZM2G159353 or GRMZM2G012966 or GRMZM2G470442 or GRMZM2G143235 or GRMZM2G470442 or GRMZM2G103773 or GRMZM2G470442 or GRMZM2G140915 or GRMZM2G470442 or GRMZM2G058925 or GRMZM2G470442 or GRMZM2G015542 or GRMZM2G470442 or GRMZM2G013956 or GRMZM2G470442 or GRMZM2G431288 or GRMZM2G470442 or GRMZM2G013357 or GRMZM2G470442 or GRMZM2G057086 or GRMZM2G470442 or GRMZM2G012391 or GRMZM2G470442 or GRMZM2G167986 or GRMZM2G470442 or GRMZM2G013082 or GRMZM2G470442 or GRMZM2G070109 or GRMZM2G470442 or GRMZM2G350020 or GRMZM2G470442 or AC205536.3_FG003 or GRMZM2G470442 or GRMZM2G004161 or GRMZM2G470442 or GRMZM2G078373 or GRMZM2G470442 or AC210173.4_FG005 or GRMZM2G470442 or GRMZM2G470442 or GRMZM2G012966 or GRMZM2G143235 or GRMZM2G103773 or GRMZM2G143235 or GRMZM2G140915 or GRMZM2G143235 or GRMZM2G058925 or GRMZM2G143235 or GRMZM2G015542 or GRMZM2G143235 or GRMZM2G013956 or GRMZM2G143235 or GRMZM2G431288 or GRMZM2G143235 or GRMZM2G013357 or GRMZM2G143235 or GRMZM2G057086 or GRMZM2G143235 or GRMZM2G012391 or GRMZM2G143235 or GRMZM2G167986 or GRMZM2G143235 or GRMZM2G013082 or GRMZM2G143235 or GRMZM2G070109 or GRMZM2G143235 or GRMZM2G350020 or GRMZM2G143235 or AC205536.3_FG003 or GRMZM2G143235 or GRMZM2G004161 or GRMZM2G143235 or GRMZM2G078373 or GRMZM2G143235 or AC210173.4_FG005 or GRMZM2G143235 or GRMZM2G143235 or GRMZM2G012966 or GRMZM2G103773 or GRMZM2G140915 or GRMZM2G103773 or GRMZM2G058925 or GRMZM2G103773 or GRMZM2G015542 or GRMZM2G103773 or GRMZM2G013956 or GRMZM2G103773 or GRMZM2G431288 or GRMZM2G103773 or GRMZM2G013357 or GRMZM2G103773 or GRMZM2G057086 or GRMZM2G103773 or GRMZM2G012391 or GRMZM2G103773 or GRMZM2G167986 or GRMZM2G103773 or GRMZM2G013082 or GRMZM2G103773 or GRMZM2G070109 or GRMZM2G103773 or GRMZM2G350020 or GRMZM2G103773 or AC205536.3_FG003 or GRMZM2G103773 or GRMZM2G004161 or GRMZM2G103773 or GRMZM2G078373 or GRMZM2G103773 or AC210173.4_FG005 or GRMZM2G103773 or GRMZM2G103773 or GRMZM2G012966 or GRMZM2G140915 or GRMZM2G058925 or GRMZM2G140915 or GRMZM2G015542 or GRMZM2G140915 or GRMZM2G013956 or GRMZM2G140915 or GRMZM2G431288 or GRMZM2G140915 or GRMZM2G013357 or GRMZM2G140915 or GRMZM2G057086 or GRMZM2G140915 or GRMZM2G012391 or GRMZM2G140915 or GRMZM2G167986 or GRMZM2G140915 or GRMZM2G013082 or GRMZM2G140915 or GRMZM2G070109 or GRMZM2G140915 or GRMZM2G350020 or GRMZM2G140915 or AC205536.3_FG003 or GRMZM2G140915 or GRMZM2G004161 or GRMZM2G140915 or GRMZM2G078373 or GRMZM2G140915 or AC210173.4_FG005 or GRMZM2G140915 or GRMZM2G140915 or GRMZM2G012966 or GRMZM2G058925 or GRMZM2G015542 or GRMZM2G058925 or GRMZM2G013956 or GRMZM2G058925 or GRMZM2G431288 or GRMZM2G058925 or GRMZM2G013357 or GRMZM2G058925 or GRMZM2G057086 or GRMZM2G058925 or GRMZM2G012391 or GRMZM2G058925 or GRMZM2G167986 or GRMZM2G058925 or GRMZM2G013082 or GRMZM2G058925 or GRMZM2G070109 or GRMZM2G058925 or GRMZM2G350020 or GRMZM2G058925 or AC205536.3_FG003 or GRMZM2G058925 or GRMZM2G004161 or GRMZM2G058925 or GRMZM2G078373 or GRMZM2G058925 or AC210173.4_FG005 or GRMZM2G058925 or GRMZM2G058925 or GRMZM2G012966 or GRMZM2G015542 or GRMZM2G013956 or GRMZM2G015542 or GRMZM2G431288 or GRMZM2G015542 or GRMZM2G013357 or GRMZM2G015542 or GRMZM2G057086 or GRMZM2G015542 or GRMZM2G012391 or GRMZM2G015542 or GRMZM2G167986 or GRMZM2G015542 or GRMZM2G013082 or GRMZM2G015542 or GRMZM2G070109 or GRMZM2G015542 or GRMZM2G350020 or GRMZM2G015542 or AC205536.3_FG003 or GRMZM2G015542 or GRMZM2G004161 or GRMZM2G015542 or GRMZM2G078373 or GRMZM2G015542 or AC210173.4_FG005 or GRMZM2G015542 or GRMZM2G015542 or GRMZM2G012966 or GRMZM2G013956 or GRMZM2G431288 or GRMZM2G013956 or GRMZM2G013357 or GRMZM2G013956 or GRMZM2G057086 or GRMZM2G013956 or GRMZM2G012391 or GRMZM2G013956 or GRMZM2G167986 or GRMZM2G013956 or GRMZM2G013082 or GRMZM2G013956 or GRMZM2G070109 or GRMZM2G013956 or GRMZM2G350020 or GRMZM2G013956 or AC205536.3_FG003 or GRMZM2G013956 or GRMZM2G004161 or GRMZM2G013956 or GRMZM2G078373 or GRMZM2G013956 or AC210173.4_FG005 or GRMZM2G013956 or GRMZM2G013956 or GRMZM2G012966 or GRMZM2G431288 or GRMZM2G013357 or GRMZM2G431288 or GRMZM2G057086 or GRMZM2G431288 or GRMZM2G012391 or GRMZM2G431288 or GRMZM2G167986 or GRMZM2G431288 or GRMZM2G013082 or GRMZM2G431288 or GRMZM2G070109 or GRMZM2G431288 or GRMZM2G350020 or GRMZM2G431288 or AC205536.3_FG003 or GRMZM2G431288 or GRMZM2G004161 or GRMZM2G431288 or GRMZM2G078373 or GRMZM2G431288 or AC210173.4_FG005 or GRMZM2G431288 or GRMZM2G431288 or GRMZM2G012966 or GRMZM2G013357 or GRMZM2G057086 or GRMZM2G013357 or GRMZM2G012391 or GRMZM2G013357 or GRMZM2G167986 or GRMZM2G013357 or GRMZM2G013082 or GRMZM2G013357 or GRMZM2G070109 or GRMZM2G013357 or GRMZM2G350020 or GRMZM2G013357 or AC205536.3_FG003 or GRMZM2G013357 or GRMZM2G004161 or GRMZM2G013357 or GRMZM2G078373 or GRMZM2G013357 or AC210173.4_FG005 or GRMZM2G013357 or GRMZM2G013357 or GRMZM2G012966 or GRMZM2G057086 or GRMZM2G012391 or GRMZM2G057086 or GRMZM2G167986 or GRMZM2G057086 or GRMZM2G013082 or GRMZM2G057086 or GRMZM2G070109 or GRMZM2G057086 or GRMZM2G350020 or GRMZM2G057086 or AC205536.3_FG003 or GRMZM2G057086 or GRMZM2G004161 or GRMZM2G057086 or GRMZM2G078373 or GRMZM2G057086 or AC210173.4_FG005 or GRMZM2G057086 or GRMZM2G057086 or GRMZM2G012966 or GRMZM2G012391 or GRMZM2G167986 or GRMZM2G012391 or GRMZM2G013082 or GRMZM2G012391 or GRMZM2G070109 or GRMZM2G012391 or GRMZM2G350020 or GRMZM2G012391 or AC205536.3_FG003 or GRMZM2G012391 or GRMZM2G004161 or GRMZM2G012391 or GRMZM2G078373 or GRMZM2G012391 or AC210173.4_FG005 or GRMZM2G012391 or GRMZM2G012391 or GRMZM2G012966 or GRMZM2G167986 or GRMZM2G013082 or GRMZM2G167986 or GRMZM2G070109 or GRMZM2G167986 or GRMZM2G350020 or GRMZM2G167986 or AC205536.3_FG003 or GRMZM2G167986 or GRMZM2G004161 or GRMZM2G167986 or GRMZM2G078373 or GRMZM2G167986 or AC210173.4_FG005 or GRMZM2G167986 or GRMZM2G167986 or GRMZM2G012966 or GRMZM2G013082 or GRMZM2G070109 or GRMZM2G013082 or GRMZM2G350020 or GRMZM2G013082 or AC205536.3_FG003 or GRMZM2G013082 or GRMZM2G004161 or GRMZM2G013082 or GRMZM2G078373 or GRMZM2G013082 or AC210173.4_FG005 or GRMZM2G013082 or GRMZM2G013082 or GRMZM2G012966 or GRMZM2G070109 or GRMZM2G350020 or GRMZM2G070109 or AC205536.3_FG003 or GRMZM2G070109 or GRMZM2G004161 or GRMZM2G070109 or GRMZM2G078373 or GRMZM2G070109 or AC210173.4_FG005 or GRMZM2G070109 or GRMZM2G070109 or GRMZM2G012966 or GRMZM2G350020 or AC205536.3_FG003 or GRMZM2G350020 or GRMZM2G004161 or GRMZM2G350020 or GRMZM2G078373 or GRMZM2G350020 or AC210173.4_FG005 or GRMZM2G350020 or GRMZM2G350020 or GRMZM2G012966 or AC205536.3_FG003 or GRMZM2G004161 or AC205536.3_FG003 or GRMZM2G078373 or AC205536.3_FG003 or AC210173.4_FG005 or AC205536.3_FG003 or AC205536.3_FG003 or GRMZM2G012966 or GRMZM2G004161 or GRMZM2G078373 or GRMZM2G004161 or AC210173.4_FG005 or GRMZM2G004161 or GRMZM2G004161 or GRMZM2G012966 or GRMZM2G078373 or AC210173.4_FG005 or GRMZM2G078373 or GRMZM2G078373 or GRMZM2G012966 or AC210173.4_FG005 or AC210173.4_FG005 or GRMZM2G012966 or GRMZM2G012966

47. Anthranilate CoA ligase (AMP-forming) (fwd)
   Anthranilate + ATP + CoA → 2-Aminobenzoyl-CoA + Diphosphate + AMP  (compartment p)
   Genes: GRMZM2G096020

48. Anthranilate CoA ligase (AMP-forming) (rev)
   2-Aminobenzoyl-CoA + Diphosphate + AMP → Anthranilate + ATP + CoA  (compartment p)
   Genes: GRMZM2G096020

49. Anthranilate CoA ligase (AMP-forming) (fwd)
   Anthranilate + CoA + ATP → 2-Aminobenzoyl-CoA + Diphosphate + AMP  (q)
   Genes: GRMZM2G096020

50. Anthranilate CoA ligase (AMP-forming) (rev)
   2-Aminobenzoyl-CoA + Diphosphate + AMP → Anthranilate + CoA + ATP  (q)
   Genes: GRMZM2G096020

51. Parathion,reduced-flavoprotein oxygen oxidoreductase (fwd)
   Reduced Flavoprotein + Parathion + Oxygen → Oxidized Flavoprotein + Paraoxon + H2O + Sulfur  (cytosol)
   Genes: GRMZM2G025832

52. Parathion,reduced-flavoprotein oxygen oxidoreductase (rev)
   Oxidized Flavoprotein + Paraoxon + H2O + Sulfur → Reduced Flavoprotein + Parathion + Oxygen  (cytosol)
   Genes: GRMZM2G025832

53. Parathion,reduced-flavoprotein oxygen oxidoreductase (fwd)
   Reduced Flavoprotein + Parathion + Oxygen → Oxidized Flavoprotein + Paraoxon + H2O + Sulfur  (mitochondrion)
   Genes: GRMZM2G025832

54. Parathion,reduced-flavoprotein oxygen oxidoreductase (rev)
   Oxidized Flavoprotein + Paraoxon + H2O + Sulfur → Reduced Flavoprotein + Parathion + Oxygen  (mitochondrion)
   Genes: GRMZM2G025832

55. Parathion,reduced-flavoprotein oxygen oxidoreductase (fwd)
   Reduced Flavoprotein + Parathion + Oxygen → Oxidized Flavoprotein + Paraoxon + H2O + Sulfur  (d)
   Genes: GRMZM2G025832

56. Parathion,reduced-flavoprotein oxygen oxidoreductase (rev)
   Oxidized Flavoprotein + Paraoxon + H2O + Sulfur → Reduced Flavoprotein + Parathion + Oxygen  (d)
   Genes: GRMZM2G025832

57. Parathion,reduced-flavoprotein oxygen oxidoreductase (fwd)
   Reduced Flavoprotein + Parathion + Oxygen → Oxidized Flavoprotein + Paraoxon + H2O + Sulfur  (nucleus)
   Genes: GRMZM2G025832

58. Parathion,reduced-flavoprotein oxygen oxidoreductase (rev)
   Oxidized Flavoprotein + Paraoxon + H2O + Sulfur → Reduced Flavoprotein + Parathion + Oxygen  (nucleus)
   Genes: GRMZM2G025832